Model Exported from COBRA Toolbox (emilpaulitz/PCM): Carotenoid metabolism
Organism: an organism or community that the file does not name
88 reactions and 12 genes.

- 2 Geranylgeranyl_diphosphate => Diphosphate, Pyrophosphate + Prephytoene diphosphate in the chloroplast. geranylgeranyl-diphosphate:geranylgeranyl-diphosphate geranylgeranyltransferase (prephytoene-diphosphate-forming); 2.5.2.32 (EC 2.5.1.32, 2.5.1.148), encoded by ATKyr_1_5G24910.
- Diphosphate, Pyrophosphate + Prephytoene diphosphate => 2 Geranylgeranyl_diphosphate in the chloroplast. geranylgeranyl-diphosphate:geranylgeranyl-diphosphate geranylgeranyltransferase (prephytoene-diphosphate-forming); 2.5.2.32 (reversible) (EC 2.5.1.32, 2.5.1.148), encoded by ATKyr_1_5G24910.
- Diphosphate, Pyrophosphate + 15-cis-Phytoene => Prephytoene diphosphate in the chloroplast. prephytoene diphosphate:geranylgeranyl-diphosphate geranylgeranyltransferase; 2.5.2.32 (reversible), encoded by ATKyr_1_5G24910.
- Prephytoene diphosphate => Diphosphate, Pyrophosphate + 15-cis-Phytoene in the chloroplast. prephytoene diphosphate:geranylgeranyl-diphosphate geranylgeranyltransferase; 2.5.2.32, encoded by ATKyr_1_5G24910.
- Diphosphate, Pyrophosphate + all-trans-Phytoene => Prephytoene diphosphate in the chloroplast. prephytoene diphosphate:geranylgeranyl-diphosphate geranylgeranyltransferase; 2.5.2.32 (reversible) (EC 2.5.1.32), encoded by ATKyr_1_5G24910.
- Prephytoene diphosphate => Diphosphate, Pyrophosphate + all-trans-Phytoene in the chloroplast. prephytoene diphosphate:geranylgeranyl-diphosphate geranylgeranyltransferase; 2.5.2.32 (EC 2.5.1.32), encoded by ATKyr_1_5G24910.
- all-trans-Phytoene + NAD+ => NADH + H+, proton + all-trans-Phytofluene in the chloroplast. 15-cis-phytoene:plastoquinone oxidoreductase (EC 1.3.5.5), encoded by ATKyr_1_4G21400.
- NADH + H+, proton + all-trans-Phytofluene => all-trans-Phytoene + NAD+ in the chloroplast. 15-cis-phytoene:plastoquinone oxidoreductase (reversible) (EC 1.3.5.5), encoded by ATKyr_1_4G21400.
- NADH + H+, proton + all-trans-zeta-Carotene => all-trans-Phytofluene + NAD+ in the chloroplast. 15-cis-phytoene:acceptor oxidoreductase (reversible) (EC 1.3.5.5, 1.3.99.30), encoded by ATKyr_1_4G21400.
- all-trans-Phytofluene + NAD+ => NADH + H+, proton + all-trans-zeta-Carotene in the chloroplast. 15-cis-phytoene:acceptor oxidoreductase (EC 1.3.5.5, 1.3.99.30), encoded by ATKyr_1_4G21400.
- NADH + O2, oxygen + H+, proton + all-trans-zeta-Carotene => 2 H2O, water + all-trans-Neurosporene + NAD+ in the chloroplast. zeta-Carotene, hydrogen-donor:oxygen oxidoreductase (EC 1.3.5.6, 1.3.99.30), no gene assigned.
- 2 H2O, water + all-trans-Neurosporene + NAD+ => NADH + O2, oxygen + H+, proton + all-trans-zeta-Carotene in the chloroplast. zeta-Carotene, hydrogen-donor:oxygen oxidoreductase (reversible) (EC 1.3.5.6, 1.3.99.30), no gene assigned.
- NADH + O2, oxygen + H+, proton + all-trans-Neurosporene => 2 H2O, water + Lycopene + NAD+ in the chloroplast. Neurosporene, hydrogen-donor:oxygen oxidoreductase (EC 1.3.5.6, 1.3.99.30), no gene assigned.
- 2 H2O, water + Lycopene + NAD+ => NADH + O2, oxygen + H+, proton + all-trans-Neurosporene in the chloroplast. Neurosporene, hydrogen-donor:oxygen oxidoreductase (reversible) (EC 1.3.5.6, 1.3.99.30), no gene assigned.
- O2, oxygen + 2 H+, proton + 2 Reduced ferredoxin + Zeaxanthin => H2O, water + 2 Oxidized ferredoxin + Antheraxanthin in the chloroplast. zeaxanthin,NADH:oxygen oxidoreductase (EC 1.14.15.21), encoded by ATKyr_1_5G65710.
- H2O, water + 2 Oxidized ferredoxin + Zeinoxanthin => O2, oxygen + 2 H+, proton + 2 Reduced ferredoxin + alpha-Carotene in the chloroplast. alpha-carotene,reduced ferredoxin [iron-sulfur] cluster:oxygen 3-oxidoreductase (reversible) (EC 1.14.15.24), encoded by ATKyr_1_4G32950.
- O2, oxygen + 2 H+, proton + 2 Reduced ferredoxin + Antheraxanthin => H2O, water + 2 Oxidized ferredoxin + Violaxanthin in the chloroplast. zeaxanthin,NADH:oxygen oxidoreductase (EC 1.14.15.21), encoded by ATKyr_1_5G65710.
- H2O, water + 2 Oxidized ferredoxin + Zeinoxanthin => O2, oxygen + 2 H+, proton + 2 Reduced ferredoxin + alpha-Carotene in the chloroplast. alpha-carotene,reduced ferredoxin [iron-sulfur] cluster:oxygen 3-oxidoreductase (reversible) (EC 1.14.15.24), encoded by ATKyr_1_5G51480.
- O2, oxygen + 9-cis-Violaxanthin => Xanthoxin + C25-Epoxy-apo-aldehyde in the chloroplast. 9-cis-Violaxanthin:9-cis-epoxycarotenoid dioxygenase, encoded by ATKyr_1_1G70560.
- Xanthoxin + C25-Epoxy-apo-aldehyde => O2, oxygen + 9-cis-Violaxanthin in the chloroplast. 9-cis-Violaxanthin:9-cis-epoxycarotenoid dioxygenase (reversible), encoded by ATKyr_1_1G70560.
- O2, oxygen + 9-cis-Violaxanthin => Xanthoxin + C25-Epoxy-apo-aldehyde in the chloroplast. 9-cis-Violaxanthin:9-cis-epoxycarotenoid dioxygenase, encoded by ATKyr_1_3G23570.
- Xanthoxin + C25-Epoxy-apo-aldehyde => O2, oxygen + 9-cis-Violaxanthin in the chloroplast. 9-cis-Violaxanthin:9-cis-epoxycarotenoid dioxygenase (reversible), encoded by ATKyr_1_3G23570.
- O2, oxygen + 9-cis-Violaxanthin => Xanthoxin + C25-Epoxy-apo-aldehyde in the chloroplast. 9-cis-Violaxanthin:9-cis-epoxycarotenoid dioxygenase, encoded by ATKyr_1_4G25760.
- Xanthoxin + C25-Epoxy-apo-aldehyde => O2, oxygen + 9-cis-Violaxanthin in the chloroplast. 9-cis-Violaxanthin:9-cis-epoxycarotenoid dioxygenase (reversible), encoded by ATKyr_1_4G25760.
- O2, oxygen + 2 H+, proton + 2 Reduced ferredoxin + alpha-Carotene => H2O, water + 2 Oxidized ferredoxin + Zeinoxanthin in the chloroplast. alpha-carotene,reduced ferredoxin [iron-sulfur] cluster:oxygen 3-oxidoreductase (EC 1.14.15.24), encoded by ATKyr_1_4G32950.
- H2O, water + [Oxidized NADPH---hemoprotein reductase] + Lutein => O2, oxygen + H+, proton + [Reduced NADPH---hemoprotein reductase] + Zeinoxanthin in the chloroplast. zeinoxanthin,[reduced NADPH---hemoprotein reductase]:oxygen oxidoreductase (3-hydroxylating) (reversible) (EC 1.14.14.158), encoded by ATKyr_1_3G48330.
- O2, oxygen + 2 H+, proton + 2 Reduced ferredoxin + alpha-Carotene => H2O, water + 2 Oxidized ferredoxin + Zeinoxanthin in the chloroplast. alpha-carotene,reduced ferredoxin [iron-sulfur] cluster:oxygen 3-oxidoreductase (EC 1.14.15.24), encoded by ATKyr_1_5G51480.
- H2O, water + 2 Oxidized ferredoxin + 3'-Hydroxyechinenone => O2, oxygen + 2 H+, proton + 2 Reduced ferredoxin + Echinenone in the chloroplast. echinenone,reduced ferredoxin [iron-sulfur] cluster:oxygen 3-oxidoreductase (reversible) (EC 1.14.15.24), encoded by ATKyr_1_4G32950.
- O2, oxygen + H+, proton + [Reduced NADPH---hemoprotein reductase] + Zeinoxanthin => H2O, water + [Oxidized NADPH---hemoprotein reductase] + Lutein in the chloroplast. zeinoxanthin,[reduced NADPH---hemoprotein reductase]:oxygen oxidoreductase (3-hydroxylating) (EC 1.14.14.158), encoded by ATKyr_1_3G48330.
- H2O, water + 2 Oxidized ferredoxin + 3'-Hydroxyechinenone => O2, oxygen + 2 H+, proton + 2 Reduced ferredoxin + Echinenone in the chloroplast. echinenone,reduced ferredoxin [iron-sulfur] cluster:oxygen 3-oxidoreductase (reversible) (EC 1.14.15.24), encoded by ATKyr_1_5G51480.
- O2, oxygen + 2 H+, proton + 2 Reduced ferredoxin + beta-Carotene => H2O, water + 2 Oxidized ferredoxin + beta-Cryptoxanthin in the chloroplast. beta-carotene,reduced ferredoxin [iron-sulfur] cluster:oxygen 3-oxidoreductase (EC 1.14.15.24), encoded by ATKyr_1_4G32950.
- H2O, water + 2 Oxidized ferredoxin + 3-Hydroxyechinenone => O2, oxygen + 2 H+, proton + 2 Reduced ferredoxin + Echinenone in the chloroplast. echinenone,reduced ferredoxin [iron-sulfur] cluster:oxygen 3-oxidoreductase (reversible) (EC 1.14.15.24), encoded by ATKyr_1_4G32950.
- O2, oxygen + 2 H+, proton + 2 Reduced ferredoxin + beta-Carotene => H2O, water + 2 Oxidized ferredoxin + beta-Cryptoxanthin in the chloroplast. beta-carotene,reduced ferredoxin [iron-sulfur] cluster:oxygen 3-oxidoreductase (EC 1.14.15.24), encoded by ATKyr_1_5G51480.
- H2O, water + 2 Oxidized ferredoxin + 3-Hydroxyechinenone => O2, oxygen + 2 H+, proton + 2 Reduced ferredoxin + Echinenone in the chloroplast. echinenone,reduced ferredoxin [iron-sulfur] cluster:oxygen 3-oxidoreductase (reversible) (EC 1.14.15.24), encoded by ATKyr_1_5G51480.
- O2, oxygen + 2 H+, proton + 2 Reduced ferredoxin + beta-Cryptoxanthin => H2O, water + 2 Oxidized ferredoxin + Zeaxanthin in the chloroplast. beta-cryptoxanthin,reduced ferredoxin [iron-sulfur] cluster:oxygen 3-oxidoreductase (EC 1.14.15.24), encoded by ATKyr_1_4G32950.
- H2O, water + 2 Oxidized ferredoxin + Phoenicoxanthin => O2, oxygen + 2 H+, proton + 2 Reduced ferredoxin + Canthaxanthin in the chloroplast. canthaxanthin,reduced ferredoxin [iron-sulfur] cluster:oxygen 3-oxidoreductase (reversible), encoded by ATKyr_1_4G32950.
- O2, oxygen + 2 H+, proton + 2 Reduced ferredoxin + beta-Cryptoxanthin => H2O, water + 2 Oxidized ferredoxin + Zeaxanthin in the chloroplast. beta-cryptoxanthin,reduced ferredoxin [iron-sulfur] cluster:oxygen 3-oxidoreductase (EC 1.14.15.24), encoded by ATKyr_1_5G51480.
- H2O, water + 2 Oxidized ferredoxin + Phoenicoxanthin => O2, oxygen + 2 H+, proton + 2 Reduced ferredoxin + Canthaxanthin in the chloroplast. canthaxanthin,reduced ferredoxin [iron-sulfur] cluster:oxygen 3-oxidoreductase (reversible), encoded by ATKyr_1_5G51480.
- O2, oxygen + 2 H+, proton + 2 Reduced ferredoxin + Echinenone => H2O, water + 2 Oxidized ferredoxin + 3'-Hydroxyechinenone in the chloroplast. echinenone,reduced ferredoxin [iron-sulfur] cluster:oxygen 3-oxidoreductase (EC 1.14.15.24), encoded by ATKyr_1_4G32950.
- H2O, water + 2 Oxidized ferredoxin + Adonixanthin => O2, oxygen + 2 H+, proton + 2 Reduced ferredoxin + 3'-Hydroxyechinenone in the chloroplast. 3'-hydroxyechinenone,reduced ferredoxin [iron-sulfur] cluster:oxygen 3-oxidoreductase (reversible) (EC 1.14.15.24), encoded by ATKyr_1_4G32950.
- O2, oxygen + 2 H+, proton + 2 Reduced ferredoxin + Echinenone => H2O, water + 2 Oxidized ferredoxin + 3'-Hydroxyechinenone in the chloroplast. echinenone,reduced ferredoxin [iron-sulfur] cluster:oxygen 3-oxidoreductase (EC 1.14.15.24), encoded by ATKyr_1_5G51480.
- H2O, water + 2 Oxidized ferredoxin + Adonixanthin => O2, oxygen + 2 H+, proton + 2 Reduced ferredoxin + 3'-Hydroxyechinenone in the chloroplast. 3'-hydroxyechinenone,reduced ferredoxin [iron-sulfur] cluster:oxygen 3-oxidoreductase (reversible) (EC 1.14.15.24), encoded by ATKyr_1_5G51480.
- O2, oxygen + 2 H+, proton + 2 Reduced ferredoxin + Echinenone => H2O, water + 2 Oxidized ferredoxin + 3-Hydroxyechinenone in the chloroplast. echinenone,reduced ferredoxin [iron-sulfur] cluster:oxygen 3-oxidoreductase (EC 1.14.15.24), encoded by ATKyr_1_4G32950.
- H2O, water + 2 Oxidized ferredoxin + Adonixanthin => O2, oxygen + 2 H+, proton + 2 Reduced ferredoxin + 3-Hydroxyechinenone in the chloroplast. 3-hydroxyechinenone,reduced ferredoxin [iron-sulfur] cluster:oxygen 3-oxidoreductase (reversible) (EC 1.14.15.24), encoded by ATKyr_1_4G32950.
- O2, oxygen + 2 H+, proton + 2 Reduced ferredoxin + Echinenone => H2O, water + 2 Oxidized ferredoxin + 3-Hydroxyechinenone in the chloroplast. echinenone,reduced ferredoxin [iron-sulfur] cluster:oxygen 3-oxidoreductase (EC 1.14.15.24), encoded by ATKyr_1_5G51480.
- H2O, water + 2 Oxidized ferredoxin + Adonixanthin => O2, oxygen + 2 H+, proton + 2 Reduced ferredoxin + 3-Hydroxyechinenone in the chloroplast. 3-hydroxyechinenone,reduced ferredoxin [iron-sulfur] cluster:oxygen 3-oxidoreductase (reversible) (EC 1.14.15.24), encoded by ATKyr_1_5G51480.
- O2, oxygen + 2 H+, proton + 2 Reduced ferredoxin + Canthaxanthin => H2O, water + 2 Oxidized ferredoxin + Phoenicoxanthin in the chloroplast. canthaxanthin,reduced ferredoxin [iron-sulfur] cluster:oxygen 3-oxidoreductase, encoded by ATKyr_1_4G32950.
- H2O, water + 2 Oxidized ferredoxin + Astaxanthin => O2, oxygen + 2 H+, proton + 2 Reduced ferredoxin + Phoenicoxanthin in the chloroplast. phoenicoxanthin,reduced ferredoxin [iron-sulfur] cluster:oxygen 3'-oxidoreductase (reversible), encoded by ATKyr_1_4G32950.
- O2, oxygen + 2 H+, proton + 2 Reduced ferredoxin + Canthaxanthin => H2O, water + 2 Oxidized ferredoxin + Phoenicoxanthin in the chloroplast. canthaxanthin,reduced ferredoxin [iron-sulfur] cluster:oxygen 3-oxidoreductase, encoded by ATKyr_1_5G51480.
- H2O, water + 2 Oxidized ferredoxin + Astaxanthin => O2, oxygen + 2 H+, proton + 2 Reduced ferredoxin + Phoenicoxanthin in the chloroplast. phoenicoxanthin,reduced ferredoxin [iron-sulfur] cluster:oxygen 3'-oxidoreductase (reversible), encoded by ATKyr_1_5G51480.
- O2, oxygen + 2 H+, proton + 2 Reduced ferredoxin + 3'-Hydroxyechinenone => H2O, water + 2 Oxidized ferredoxin + Adonixanthin in the chloroplast. 3'-hydroxyechinenone,reduced ferredoxin [iron-sulfur] cluster:oxygen 3-oxidoreductase (EC 1.14.15.24), encoded by ATKyr_1_4G32950.
- H2O, water + [Oxidized NADPH---hemoprotein reductase] + alpha-Cryptoxanthin => O2, oxygen + H+, proton + [Reduced NADPH---hemoprotein reductase] + alpha-Carotene in the chloroplast. alpha-carotene,[reduced NADPH---hemoprotein reductase]:oxygen oxidoreductase (3-hydroxylating) (reversible) (EC 1.14.14.158), encoded by ATKyr_1_3G48330.
- O2, oxygen + 2 H+, proton + 2 Reduced ferredoxin + 3'-Hydroxyechinenone => H2O, water + 2 Oxidized ferredoxin + Adonixanthin in the chloroplast. 3'-hydroxyechinenone,reduced ferredoxin [iron-sulfur] cluster:oxygen 3-oxidoreductase (EC 1.14.15.24), encoded by ATKyr_1_5G51480.
- H2O, water + 2 Oxidized ferredoxin + Lutein => O2, oxygen + 2 H+, proton + 2 Reduced ferredoxin + alpha-Cryptoxanthin in the chloroplast. alpha-cryptoxanthin,reduced ferredoxin [iron-sulfur] cluster:oxygen 3-oxidoreductase (reversible) (EC 1.14.15.24), encoded by ATKyr_1_4G32950.
- O2, oxygen + 2 H+, proton + 2 Reduced ferredoxin + 3-Hydroxyechinenone => H2O, water + 2 Oxidized ferredoxin + Adonixanthin in the chloroplast. 3-hydroxyechinenone,reduced ferredoxin [iron-sulfur] cluster:oxygen 3-oxidoreductase (EC 1.14.15.24), encoded by ATKyr_1_4G32950.
- H2O, water + 2 Oxidized ferredoxin + Lutein => O2, oxygen + 2 H+, proton + 2 Reduced ferredoxin + alpha-Cryptoxanthin in the chloroplast. alpha-cryptoxanthin,reduced ferredoxin [iron-sulfur] cluster:oxygen 3-oxidoreductase (reversible) (EC 1.14.15.24), encoded by ATKyr_1_5G51480.
- O2, oxygen + 2 H+, proton + 2 Reduced ferredoxin + 3-Hydroxyechinenone => H2O, water + 2 Oxidized ferredoxin + Adonixanthin in the chloroplast. 3-hydroxyechinenone,reduced ferredoxin [iron-sulfur] cluster:oxygen 3-oxidoreductase (EC 1.14.15.24), encoded by ATKyr_1_5G51480.
- O2, oxygen + 2 H+, proton + 2 Reduced ferredoxin + Phoenicoxanthin => H2O, water + 2 Oxidized ferredoxin + Astaxanthin in the chloroplast. phoenicoxanthin,reduced ferredoxin [iron-sulfur] cluster:oxygen 3'-oxidoreductase, encoded by ATKyr_1_4G32950.
- O2, oxygen + 2 H+, proton + 2 Reduced ferredoxin + Phoenicoxanthin => H2O, water + 2 Oxidized ferredoxin + Astaxanthin in the chloroplast. phoenicoxanthin,reduced ferredoxin [iron-sulfur] cluster:oxygen 3'-oxidoreductase, encoded by ATKyr_1_5G51480.
- O2, oxygen + H+, proton + [Reduced NADPH---hemoprotein reductase] + alpha-Carotene => H2O, water + [Oxidized NADPH---hemoprotein reductase] + alpha-Cryptoxanthin in the chloroplast. alpha-carotene,[reduced NADPH---hemoprotein reductase]:oxygen oxidoreductase (3-hydroxylating) (EC 1.14.14.158), encoded by ATKyr_1_3G48330.
- NADPH + [Oxidized NADPH---hemoprotein reductase] => NADP+ + [Reduced NADPH---hemoprotein reductase] in the chloroplast. cytochrome P-450 reductase (EC 1.6.2.4), no gene assigned. Probably in the ER; noother way to reduce this compound was found
- NADP+ + [Reduced NADPH---hemoprotein reductase] => NADPH + [Oxidized NADPH---hemoprotein reductase] in the chloroplast. cytochrome P-450 reductase (reversible) (EC 1.6.2.4), no gene assigned. Probably in the ER; noother way to reduce this compound was found
- O2, oxygen + 2 H+, proton + 2 Reduced ferredoxin + alpha-Cryptoxanthin => H2O, water + 2 Oxidized ferredoxin + Lutein in the chloroplast. alpha-cryptoxanthin,reduced ferredoxin [iron-sulfur] cluster:oxygen 3-oxidoreductase (EC 1.14.15.24), encoded by ATKyr_1_4G32950.
- O2, oxygen + 2 H+, proton + 2 Reduced ferredoxin + alpha-Cryptoxanthin => H2O, water + 2 Oxidized ferredoxin + Lutein in the chloroplast. alpha-cryptoxanthin,reduced ferredoxin [iron-sulfur] cluster:oxygen 3-oxidoreductase (EC 1.14.15.24), encoded by ATKyr_1_5G51480.
- O2, oxygen + 9-cis-Epoxycarotenoid => Xanthoxin + 12'-apo-Carotenal in the chloroplast. 9-cis-epoxycarotenoid 11,12-dioxygenase, encoded by ATKyr_1_1G70560.
- Xanthoxin + 12'-apo-Carotenal => O2, oxygen + 9-cis-Epoxycarotenoid in the chloroplast. 9-cis-epoxycarotenoid 11,12-dioxygenase (reversible), encoded by ATKyr_1_1G70560.
- O2, oxygen + 9-cis-Epoxycarotenoid => Xanthoxin + 12'-apo-Carotenal in the chloroplast. 9-cis-epoxycarotenoid 11,12-dioxygenase, encoded by ATKyr_1_3G23570.
- Xanthoxin + 12'-apo-Carotenal => O2, oxygen + 9-cis-Epoxycarotenoid in the chloroplast. 9-cis-epoxycarotenoid 11,12-dioxygenase (reversible), encoded by ATKyr_1_3G23570.
- O2, oxygen + 9-cis-Epoxycarotenoid => Xanthoxin + 12'-apo-Carotenal in the chloroplast. 9-cis-epoxycarotenoid 11,12-dioxygenase, encoded by ATKyr_1_4G25760.
- Xanthoxin + 12'-apo-Carotenal => O2, oxygen + 9-cis-Epoxycarotenoid in the chloroplast. 9-cis-epoxycarotenoid 11,12-dioxygenase (reversible), encoded by ATKyr_1_4G25760.
- 2 O2, oxygen + 4 H+, proton + 4 Reduced ferredoxin + beta-Carotene => 2 H2O, water + 4 Oxidized ferredoxin + Zeaxanthin in the chloroplast. beta-carotene,reduced ferredoxin [iron-sulfur] cluster:oxygen 3-oxidoreductase (EC 1.14.15.24), encoded by ATKyr_1_4G32950.
- 2 O2, oxygen + 4 H+, proton + 4 Reduced ferredoxin + Zeaxanthin => 2 H2O, water + 4 Oxidized ferredoxin + Violaxanthin in the chloroplast. zeaxanthin,NADH:oxygen oxidoreductase (EC 1.14.15.21), encoded by ATKyr_1_5G65710.
- Ascorbate + Violaxanthin => H2O, water + Dehydroascorbate + Antheraxanthin in the chloroplast. violaxanthin:ascorbate oxidoreductase (EC 1.23.5.1), encoded by ATKyr_1_1G17380.
- Ascorbate + Antheraxanthin => H2O, water + Dehydroascorbate + Zeaxanthin in the chloroplast. antheraxanthin:ascorbate oxidoreductase (EC 1.23.5.1), encoded by ATKyr_1_1G17380.
- 2 O2, oxygen + 4 H+, proton + 4 Reduced ferredoxin + beta-Carotene => 2 H2O, water + 4 Oxidized ferredoxin + Zeaxanthin in the chloroplast. beta-carotene,reduced ferredoxin [iron-sulfur] cluster:oxygen 3-oxidoreductase (EC 1.14.15.24), encoded by ATKyr_1_5G51480.
- Lycopene => gamma-carotene in the chloroplast. carotenoid beta-end group lyase (decyclizing) (EC 5.5.1.19), no gene assigned.
- gamma-carotene => beta-Carotene in the chloroplast. carotenoid beta-end group lyase (decyclizing) (EC 5.5.1.19), no gene assigned.
- Lycopene => delta-Carotene in the chloroplast. carotenoid psi-end group lyase (decyclizing); 5.5.1.18, encoded by ATKyr_1_5G55800.
- delta-Carotene => alpha-Carotene in the chloroplast. carotenoid beta-end group lyase (decyclizing); 5.5.1.19, no gene assigned.
- delta-Carotene => epsilon-Carotene in the chloroplast. carotenoid psi-end group lyase (decyclizing); 5.5.1.18, encoded by ATKyr_1_5G55800.
- epsilon-Carotene => delta-Carotene in the chloroplast. carotenoid psi-end group lyase (decyclizing); 5.5.1.18 (reversible), encoded by ATKyr_1_5G55800.
- all-trans-Neurosporene => alpha-Zeacarotene in the chloroplast. carotenoid psi-end group lyase (decyclizing); 5.5.1.18, encoded by ATKyr_1_5G55800.
- alpha-Zeacarotene => all-trans-Neurosporene in the chloroplast. carotenoid psi-end group lyase (decyclizing); 5.5.1.18 (reversible), encoded by ATKyr_1_5G55800.
- 15-cis-Phytoene + 2 Plastoquinone-9 => 2 Plastoquinol-9 + 9,15,9'-tricis-zeta-Carotene in the chloroplast. 15-cis-phytoene:plastoquinone oxidoreductase (EC 1.3.5.5), encoded by ATKyr_1_4G21400.
- 9,15,9'-tricis-zeta-Carotene => 9,9'-dicis-zeta-Carotene in the chloroplast. 9,15,9'-tricis-zeta-carotene cis-trans-isomerase, encoded by ATKyr_1_1G19740.
- 9,9'-dicis-zeta-Carotene => 9,15,9'-tricis-zeta-Carotene in the chloroplast. 9,15,9'-tricis-zeta-carotene cis-trans-isomerase (reversible), encoded by ATKyr_1_1G19740.
- 15-cis-Phytoene + Plastoquinone-9 => Plastoquinol-9 + 15,9'-dicis-Phytofluene in the chloroplast. 15-cis-phytoene:plastoquinone oxidoreductase (EC 1.3.5.5), encoded by ATKyr_1_4G21400.
- Plastoquinone-9 + 15,9'-dicis-Phytofluene => Plastoquinol-9 + 9,15,9'-tricis-zeta-Carotene in the chloroplast. 15,9'-dicis-phytofluene:plastoquinone oxidoreductase (EC 1.3.5.5), encoded by ATKyr_1_4G21400.

Genes: ATKyr_1_5G24910, ATKyr_1_4G21400, ATKyr_1_5G65710, ATKyr_1_1G70560, ATKyr_1_3G23570, ATKyr_1_4G25760, ATKyr_1_5G55800, ATKyr_1_1G17380, ATKyr_1_4G32950, ATKyr_1_5G51480, ATKyr_1_3G48330, ATKyr_1_1G19740